One subsystem of Model Exported from COBRA Toolbox (hongzhonglu/yeast_GEM_multi_omics_analysis), a genome-scale metabolic model of Saccharomyces cerevisiae S288C: 13 reactions and 22 genes.

reaction | equation | compartment | EC | gene rule | PMID
hydrogen peroxide reductase (thioredoxin) | H+ + hydrogen peroxide + TRX1 -> 2 H2O + TRX1 disulphide | cytoplasm | - | (TRX2 [YGR209C] and AHP1 [YLR109W]) or (TRX1 [YLR043C] and AHP1 [YLR109W]) | -
thioredoxin | H+ + hydrogen peroxide + TRX1 -> 2 H2O + TRX1 disulphide | cytoplasm | - | (TRX2 [YGR209C] and DOT5 [YIL010W]) or (DOT5 [YIL010W] and TRX1 [YLR043C]) | -
thioredoxin reductase (NADPH) | NADPH + TRX1 disulphide -> NADP(+) + TRX1 | cytoplasm | - | (TRR1 [YDR353W] and TRX2 [YGR209C]) or (TRR1 [YDR353W] and TRX1 [YLR043C]) or TRR1 [YDR353W] | -
Cys-Gly metallodipeptidase DUG1 (EC 3.4.13.-) (Deficient in utilization of glutathione protein 1) (GSH degradosomal complex subunit DUG1) | H2O + R-S-Cysteinylglycine <-> L-glycine + S-Substituted L-cysteine | cytoplasm | - | DUG1 [YFR044C] | -
L-cysteinylglycine dipeptidase | H2O + L-cysteinylglycine <-> L-cysteine + L-glycine | cytoplasm | - | DUG1 [YFR044C] | -
S-adenosylmethioninamine:cadaverine 3-aminopropyltransferase | S-adenosylmethioninamine + cadaverine -> 5'-S-methyl-5'-thioadenosine + H+ + aminopropylcadaverine | cytoplasm | - | SPE3 [YPR069C] or SPE4 [YLR146C] | -
g-glutamyltransferase | glutathione + L-alanine -> L-cysteinylglycine + L-gamma-glutamyl-L-alanine | cytoplasm | - | ECM38 [YLR299W] | -
glutathione oxidoreductase | glutathione disulfide + H+ + NADPH -> 2 glutathione + NADP(+) | cytoplasm | - | (GRX1 [YCL035C] and GLR1 [YPL091W]) or (GRX3 [YDR098C] and GLR1 [YPL091W]) or (GRX2 [YDR513W] and GLR1 [YPL091W]) or (GRX4 [YER174C] and GLR1 [YPL091W]) | -
glutathione peridoxase | 2 glutathione + hydrogen peroxide -> glutathione disulfide + 2 H2O | cytoplasm | - | URE2 [YNL229C] or GPX2 [YBR244W] or GRX1 [YCL035C] or GRX2 [YDR513W] or HYR1 [YIR037W] or GPX1 [YKL026C] | -
(5-glutamyl)-peptide:amino-acid 5-glutamyltransferase | glutathione + H2O -> L-cysteinylglycine + L-glutamate | cytoplasm | - | DUG2 [YBR281C] and DUG3 [YNL191W] | -
Glutathione-specific gamma-glutamylcyclotransferase (Gamma-GCG) (EC 4.3.2.-) | glutathione -> L-cysteinylglycine + 5-oxo-L-proline | cytoplasm | - | GCG1 [YER163C] | -
glutathione oxidoreductase | glutathione disulfide + H+ + NADPH -> 2 glutathione + NADP(+) | cytoplasm | - | GRX5 [YPL059W] and GLR1 [YPL091W] | -
glutathione peroxidase, mitochondria | 2 glutathione + hydrogen peroxide -> glutathione disulfide + 2 H2O | cytoplasm | - | GRX5 [YPL059W] | -

Subsystem: Glutathione metabolism